Organism: Escherichia coli
Category: Metabolic

## Summary
Phospholipids are membrane components in E. coli. The major phospholipids of E. coli are phosphatidylethanolamine, phosphatidylglycerol and cardiolipin. All phospholipids contain sn-glycerol-3-phosphate esterified with fatty acids at the sn-1 and sn-2 positions. The reaction starts from a glycerone phosphate (dihydroxyacetone phosphate) produced in glycolysis. The glycerone phosphate is transformed to a sn-glycerol 3-phosphate (glycerol 3 phosphate) by NADPH driven glycerol-3-phosphate dehydrogenase. Sn-glycerol 3-phosphate is transformed to a 1-acyl-sn-glycerol 3-phosphate(1-oleyl-2-lyso-phosphatidate , 1-palmitoylglycerol 3-phosphate , 1-stearoyl-sn-glycerol 3-phosphate). This can be achieve by a sn-glycerol-3-phosphate 1-0-acyltransferase that interacts either with a long-chain acyl-CoA or with an acyl-[acp]. The 1-acyl-sn-glycerol 3-phosphate is transformed into a 1,2-diacyl-sn-glycerol 3-phosphate through a 1-acylglycerol-3-phosphate O-acyltransferase. This compound is then converted into a CPD-diacylglycerol through a CTP (phosphatidate cytididyltransferase. CPD-diacylglycerol can be transformed either to a L-1-phosphatidylserine or a L-1-phosphatidylglycerol-phosphate through a phosphatidylserine synthase or a phosphatidylglycerophosphate synthase respectively. The L-1-phosphatidylserine transforms into L-1-phosphatidylethanolamine through a phosphatidylserine decarboxylase, o the other hand L-1-phosphatidylglycerol-phosphate gets transformed into a L-1-phosphatidyl-glycerol through a phosphatidylglycerophosphatase. These 2 products combines produce a cardiolipin and a ethanolamine. The L-1 phosphatidyl-glycerol can also interact with cardiolipin synthase resulting in a glycerol and a cardiolipin.

## References
PMID 26443744

Pathway: Phospholipid Biosynthesis CL(10:0/16:1(9Z)/18:0/28:1(11Z)) (PW757096)